Pathway: Biosynthesis of unsaturated fatty acids - Stenotrophomonas sp. P2112
KEGG pathway stez01040
Organism: Stenotrophomonas sp. P2112 (Prokaryotes > Bacteria > other Gammaproteobacteria > Stenotrophomonas)
Projected from a reference pathway through KEGG orthologs, so not all of it need apply to this organism.
Only part of this genome's gene assignments is listed here.
Class: Metabolism > Lipid metabolism

Reactions
Palmitoyl-CoA => Hexadecanoic acid. Palmitoyl-CoA + H2O <=> CoA + Hexadecanoic acid (R01274, EC 3.1.2.20). Catalysed by acyl-CoA thioesterase II: tesB (ACEPA4_05720).
